Cecum.out.p_ctg.gfa.seq.fa.len.circular.fa.085 (ParkinsonLab/ChickenGIT_modeling): toluene degradation to benzoate
Organism: an organism or community that the file does not name
8 reactions and 2 genes.

1. 4-hydroxybenzaldehyde:NAD+ oxidoreductase (rxn00957_c0), EC 1.2.1.28
   H2O + NAD + p-Hydroxybenzaldehyde ⇌ 2 H+ + NADH + 4-Hydroxybenzoate  (cytosol)
   Genes: Cecum_out_p_ctg_gfa_seq_fa_len_circular__917470_916046

2. Benzaldehyde:NAD+ oxidoreductase (rxn01032_c0), EC 1.2.1.28
   H2O + NAD + Benzaldehyde ⇌ 2 H+ + NADH + Benzoate  (cytosol)
   Genes: Cecum_out_p_ctg_gfa_seq_fa_len_circular__917470_916046

3. Phenylethylalcohol:NAD+ oxidoreductase (rxn01902_c0), EC 1.1.1.1
   NAD + 2-phenylethanol ⇌ H+ + NADH + alpha-Tolualdehyde  (cytosol)
   Genes: Cecum_out_p_ctg_gfa_seq_fa_len_circular__919852_918704

4. 4-Hydroxyphenylethanol:NAD+ oxidoreductase (rxn02996_c0), EC 1.1.1.1
   NAD + Tyrosol ⇌ H+ + NADH + 4-Hydroxyphenylacetaldehyde  (cytosol)
   Genes: Cecum_out_p_ctg_gfa_seq_fa_len_circular__919852_918704

5. p-Methylbenzaldehyde:NADP+ oxidoreductase (rxn03601_c0), EC 1.2.1.28
   H2O + NADP + p-Tolualdehyde ⇌ 2 H+ + NADPH + Toluate  (cytosol)

6. rxn03934 (rxn03934_c0), EC 1.2.1.28
   H2O + NADP + o-Tolualdehyde ⇌ 2 H+ + NADPH + o-Toluate  (cytosol)

7. rxn03935 (rxn03935_c0), EC 1.2.1.28
   H2O + NADP + m-Tolualdehyde ⇌ 2 H+ + NADPH + m-toluate  (cytosol)

8. 3-hydroxybenzaldehyde:NAD+ oxidoreductase (rxn07482_c0), EC 1.2.1.28
   H2O + NAD + 3-Hydroxybenzaldehyde ⇌ 2 H+ + NADH + 3-Hydroxybenzoate  (cytosol)
   Genes: Cecum_out_p_ctg_gfa_seq_fa_len_circular__917470_916046